A KEGG organism pathway
Organism: Pteropus vampyrus (Indian flying fox) (Eukaryotes > Animals > Mammals > Chiroptera)
The steps and any description are KEGG's general ones. This genome's genes are matched to them by orthology.

Interactions and regulation (reference wiring, genes placed by orthology)
- Key: -> activation, -| inhibition, => induced expression, =| repressed expression, --- binding, -+- dissociation, ..> indirect effect, -/- lost interaction, ... state change.
- SEC31A/SEC31B --- SEC23A group (SEC23A, SEC23B, SEC24A, SEC24B, SEC24C, SEC24D); SAR1B/SAR1A
- PREB -> SAR1B/SAR1A
- ERO1A/ERO1B -> P4HB group (P4HB, PDIA4, PDIA6, ERP29, TXNDC5)
- BCAP31/BCAP29 --- the complex of SSR1 group (SSR1, SSR2, 120598677 [SSR3], 120598678 [SSR3], 120605906 [SSR4], 120605930 [SSR4]) + SEC61A1 group (SEC61A1, SEC61A2, SEC61B, SEC61G, 120594269 [SEC61G])
- 120605008 [SVIP] -| UBXN1 group (UBXN1, UBXN4, UBXN2A, UBXN6, UBXN8, NSFL1C); NPLOC4
- 120605008 [SVIP] --- 120612876 [VCP]
- UBXN1 group --- 120612876 [VCP]
- NPLOC4 --- 120612876 [VCP]; UFD1/120597062 [UFD1]
- EIF2AK3 phosphorylates EIF2S1
- EIF2AK3 -> NFE2L2
- EIF2S1 -> ATF4
- ATF4 -> DDIT3; PPP1R15A
- PPP1R15A -| EIF2S1 (dephosphorylation)
- DDIT3 -| BCL2
- NFE2L2 -> DDIT3
- WFS1 -| ATF6/ATF6B
- ATF6/ATF6B -> DDIT3
- ERN1 -> TRAF2; XBP1
- TRAF2 -> MAP3K5
- MAP3K5 -> MAP2K7
- MAP2K7 -> MAPK10/MAPK8/MAPK9
- XBP1 -> DDIT3
- BCL2 -| BAX/BAK1
- BAX/BAK1 -> CAPN1/CAPN2
- CAPN1/CAPN2 -> 120599677 [CASP12]

Genes
- SKP1 (120581290): S-phase kinase-associated protein 1 [K03094]
- SEC24A (120581300): LOW QUALITY PROTEIN: protein transport protein Sec24A [K14007]
- SAR1B (120581301): GTP-binding protein SAR1b [K07953; EC 3.6.5.-]
- SIL1 (120581363): nucleotide exchange factor SIL1 [K14001]
- UBE2D2 (120581390): ubiquitin-conjugating enzyme E2 D2 isoform X1 [K06689; EC 2.3.2.23]
- NGLY1 (120581643): peptide-N(4)-(N-acetyl-beta- glucosaminyl)asparagine amidase isoform X1 [K01456; EC 3.5.1.52]
- UGGT2 (120582413): UDP-glucose:glycoprotein glucosyltransferase 2 isoform X1 [K11718; EC 2.4.1.-]
- EDEM1 (120582424): ER degradation-enhancing alpha-mannosidase-like protein 1 [K10084]
- DNAJC3 (120582425): dnaJ homolog subfamily C member 3 isoform X1 [K09523]
- WFS1 (120582866): wolframin isoform X1 [K14020]
- TUSC3 (120583836): tumor suppressor candidate 3 isoform X1 [K19478]
- ATF6 (120584186): cyclic AMP-dependent transcription factor ATF-6 alpha isoform X1 [K09054]
- BCL2 (120584396): apoptosis regulator Bcl-2 [K02161]
- LMAN1 (120584624): protein ERGIC-53 [K10080]
- CAPN1 (120584867): calpain-1 catalytic subunit [K01367; EC 3.4.22.52]
- SYVN1 (120584877): E3 ubiquitin-protein ligase synoviolin isoform X1 [K10601; EC 2.3.2.27]
- MAN1A2 (120585094): mannosyl-oligosaccharide 1,2-alpha-mannosidase IB isoform X1 [K01230; EC 3.2.1.113]
- DNAJC5B (120585450): dnaJ homolog subfamily C member 5B isoform X1 [K09525]
- TRAM1 (120585475): translocating chain-associated membrane protein 1 [K14010]
- FBXO6 (120585817): F-box only protein 6 isoform X1 [K10100]
- FBXO2 (120585819): F-box only protein 2 [K10099]
- UBE4B (120585840): ubiquitin conjugation factor E4 B isoform X1 [K10597; EC 2.3.2.27]
- MARCHF6 (120586271): E3 ubiquitin-protein ligase MARCHF6 isoform X1 [K10661; EC 2.3.2.27]
- STT3B (120586800): dolichyl-diphosphooligosaccharide--protein glycosyltransferase subunit STT3B [K07151; EC 2.4.99.18]
- SELENOS (120587360): selenoprotein S [K14025]
- DNAJB2 (120587686): dnaJ homolog subfamily B member 2 [K09508]
- SEC31A (120588276): protein transport protein Sec31A isoform X1 [K14005]
- MAPK10 (120588349): mitogen-activated protein kinase 10 isoform X1 [K04440; EC 2.7.11.24]
- UBXN8 (120589050): UBX domain-containing protein 8 [K24351]
- 120589322: ubiquitin-conjugating enzyme E2 D [K06689; EC 2.3.2.23]
- TRAM1L1 (120589352): translocating chain-associated membrane protein 1-like 1 [K14010]
- UBQLN3 (120590116): ubiquilin-3 [K04523]
- OSTC (120591109): oligosaccharyltransferase complex subunit OSTC [K26501]
- UBE2D3 (120591142): ubiquitin-conjugating enzyme E2 D3 [K06689; EC 2.3.2.23]
- SEC24B (120591222): protein transport protein Sec24B isoform X1 [K14007]
- BCAP29 (120591544): B-cell receptor-associated protein 29 [K28771]
- MAGT1 (120591682): magnesium transporter protein 1 [K19478]
- KRTCAP2 (120592140): LOW QUALITY PROTEIN: keratinocyte-associated protein 2 [K28202]
- SSR2 (120592217): translocon-associated protein subunit beta [K13250]
- UBQLN4 (120592239): ubiquilin-4 [K04523]
- UGGT1 (120592487): UDP-glucose:glycoprotein glucosyltransferase 1 isoform X1 [K11718; EC 2.4.1.-]
- ERO1B (120592620): ERO1-like protein beta isoform X1 [K10976; EC 1.8.4.-]
- DNAJB11 (120593001): dnaJ homolog subfamily B member 11 [K09517]
- UBQLN2 (120593538): ubiquilin-2 [K04523]
- DAD1 (120593960): dolichyl-diphosphooligosaccharide--protein glycosyltransferase subunit DAD1 [K12668]
- YY2 (120594265): transcription factor YY2 [K07765; EC 3.4.24.85]
- 120594269: protein transport protein SEC61 subunit gamma and related proteins [K07342]
- MOGS (120594554): mannosyl-oligosaccharide glucosidase [K01228; EC 3.2.1.106]
- EIF2AK3 (120594611): eukaryotic translation initiation factor 2-alpha kinase 3 isoform X1 [K08860; EC 2.7.11.1]
- BAG2 (120594822): BAG family molecular chaperone regulator 2 [K09556]
- UBE2J1 (120594953): ubiquitin-conjugating enzyme E2 J1 [K10578; EC 2.3.2.23]
- DERL1 (120595544): derlin-1 isoform X1 [K11519]
- MAN1C1 (120595966): mannosyl-oligosaccharide 1,2-alpha-mannosidase IC [K01230; EC 3.2.1.113]
- HSP90AB1 (120596182): heat shock protein HSP 90-beta [K04079]
- 120596273: ubiquitin-conjugating enzyme E2 D [K06689; EC 2.3.2.23]
- DDOST (120596304): dolichyl-diphosphooligosaccharide--protein glycosyltransferase 48 kDa subunit [K12670]
- 120597062: ubiquitin fusion degradation protein 1 [K14016]
- NFE2L2 (120597087): LOW QUALITY PROTEIN: nuclear factor erythroid 2-related factor 2 [K05638]
- DNAJC10 (120597149): dnaJ homolog subfamily C member 10 isoform X1 [K09530; EC 1.8.4.-]
- SEC61B (120597199): protein transport protein Sec61 subunit beta [K09481]
- BAK1 (120597665): bcl-2 homologous antagonist/killer [K14021]
- LMAN1L (120597781): protein ERGIC-53-like isoform X1 [K10081]
- SEC23A (120597877): protein transport protein Sec23A [K14006]
- HSPBP1 (120598352): hsp70-binding protein 1 [K09562]
- CRYAA (120598668): alpha-crystallin A chain isoform X1 [K09541]
- 120598677: translocon-associated protein subunit gamma [K13251]
- 120598678: translocon-associated protein subunit gamma [K13251]
- MAP2K7 (120598851): dual specificity mitogen-activated protein kinase kinase 7 isoform X1 [K04431; EC 2.7.12.2]
- 120599677: caspase 12 [K04741; EC 3.4.22.-]
- TRAF2 (120599784): TNF receptor-associated factor 2 isoform X1 [K03173; EC 2.3.2.27]
- MAN1B1 (120599824): endoplasmic reticulum mannosyl-oligosaccharide 1,2-alpha-mannosidase isoform X1 [K23741; EC 3.2.1.209]
- ERN1 (120600114): serine/threonine-protein kinase/endoribonuclease IRE1 isoform X1 [K08852; EC 2.7.11.1, 3.1.26.-]
- P4HB (120600206): protein disulfide-isomerase [K09580; EC 5.3.4.1]
- NPLOC4 (120600274): nuclear protein localization protein 4 homolog [K14015]
- TMEM258 (120600654): transmembrane protein 258 [K26502]
- GANAB (120600838): neutral alpha-glucosidase AB isoform X1 [K05546; EC 3.2.1.207]
- UBXN1 (120600845): UBX domain-containing protein 1 [K24348]
- CUL1 (120601485): cullin-1 [K03347]
- PDIA4 (120601509): protein disulfide-isomerase A4 [K09582; EC 5.3.4.1]
- HSPA5 (120601748): endoplasmic reticulum chaperone BiP [K09490; EC 5.6.1.10]
- XBP1 (120601994): LOW QUALITY PROTEIN: X-box-binding protein 1 [K09027]
- RNF185 (120602007): E3 ubiquitin-protein ligase RNF185 [K10666; EC 2.3.2.27]
- HSPH1 (120602095): heat shock protein 105 kDa [K09485]
- SEC61G (120602480): protein transport protein Sec61 subunit gamma [K07342]
- RBX1 (120602973): E3 ubiquitin-protein ligase RBX1 [K03868; EC 2.3.2.32]
- ATF4 (120602997): cyclic AMP-dependent transcription factor ATF-4 [K04374]
- NSFL1C (120603483): NSFL1 cofactor p47 isoform X1 [K14012]
- 120603582: ER degradation-enhancing alpha-mannosidase-like protein 2 isoform X1 [K10085]
- RPN2 (120603631): dolichyl-diphosphooligosaccharide--protein glycosyltransferase subunit 2 isoform X1 [K12667]
- DNAJC5 (120603965): dnaJ homolog subfamily C member 5 [K09525]
- SEC62 (120604370): translocation protein SEC62 [K12275]
- ERO1A (120604424): ERO1-like protein alpha isoform X1 [K10950; EC 1.8.4.-]
- DDIT3 (120604962): DNA damage-inducible transcript 3 protein isoform X1 [K04452]
- OS9 (120604966): protein OS-9 isoform X1 [K10088]
- 120605008: small VCP/p97-interacting protein [K14014]
- HYOU1 (120605692): hypoxia up-regulated protein 1 [K09486]
- 120605906: translocon-associated protein subunit delta [K04571]
- BCAP31 (120605929): B-cell receptor-associated protein 31 [K14009]
- 120605930: translocon-associated protein subunit delta [K04571]
- ERP29 (120606720): endoplasmic reticulum resident protein 29 [K09586]
- DERL3 (120606862): derlin-3 isoform X1 [K13989]
- BAX (120606950): apoptosis regulator BAX isoform X1 [K02159]
- PPP1R15A (120606962): protein phosphatase 1 regulatory subunit 15A [K14019]
- TXNDC5 (120607669): thioredoxin domain-containing protein 5 [K13984; EC 5.3.4.1]
- SSR1 (120607674): translocon-associated protein subunit alpha [K13249]
- DERL2 (120607897): derlin-2 isoform X1 [K13989]
- SEC63 (120608084): translocation protein SEC63 homolog [K09540]
- 120608152: ubiquitin-conjugating enzyme E2 D [K06689; EC 2.3.2.23]
- RAD23B (120608719): UV excision repair protein RAD23 homolog B isoform X1 [K10839]
- MAN1A1 (120609165): mannosyl-oligosaccharide 1,2-alpha-mannosidase IA [K01230; EC 3.2.1.113]
- SEC31B (120609197): protein transport protein Sec31B isoform X1 [K14005]
- UBE2D1 (120609382): ubiquitin-conjugating enzyme E2 D1 isoform X1 [K06689; EC 2.3.2.23]
- SAR1A (120609485): GTP-binding protein SAR1a [K07953; EC 3.6.5.-]
- DNAJB12 (120609518): dnaJ homolog subfamily B member 12 isoform X1 [K09518]
- SEC24C (120609536): LOW QUALITY PROTEIN: protein transport protein Sec24C [K14007]
- MAPK8 (120609636): mitogen-activated protein kinase 8 isoform X1 [K04440; EC 2.7.11.24]
- STT3A (120610458): dolichyl-diphosphooligosaccharide--protein glycosyltransferase subunit STT3A [K07151; EC 2.4.99.18]
- UFD1 (120610520): ubiquitin recognition factor in ER-associated degradation protein 1 isoform X1 [K14016]
- PRKCSH (120610831): glucosidase 2 subunit beta [K08288]
- SEC23B (120611863): protein transport protein Sec23B [K14006]
- RRBP1 (120611877): LOW QUALITY PROTEIN: ribosome-binding protein 1 [K14000]
- SEL1L2 (120611891): protein sel-1 homolog 2 [K14026]
- UBXN4 (120611942): UBX domain-containing protein 4 [K24348]
- SEC61A1 (120612131): protein transport protein Sec61 subunit alpha isoform X1 [K10956]
- RPN1 (120612139): dolichyl-diphosphooligosaccharide--protein glycosyltransferase subunit 1 [K12666]
- HSPA8 (120612399): heat shock cognate 71 kDa protein isoform X1 [K03283]
- EIF2S1 (120612759): eukaryotic translation initiation factor 2 subunit 1 [K03237]
- 120612876: transitional endoplasmic reticulum ATPase [K13525]
- DNAJA1 (120612919): dnaJ homolog subfamily A member 1 [K09502]
- UBQLN1 (120612956): ubiquilin-1 isoform X1 [K04523]
- BAG1 (120612967): BAG family molecular chaperone regulator 1 [K09555]
- 120613413: transmembrane protein 258 [K26502]
- UBE2J2 (120614089): ubiquitin-conjugating enzyme E2 J2 isoform X1 [K04554; EC 2.3.2.23]
- SEC61A2 (120614598): protein transport protein Sec61 subunit alpha isoform X1 [K10956]
- DNAJC1 (120614666): LOW QUALITY PROTEIN: dnaJ homolog subfamily C member 1 [K09521]
- CKAP4 (120614917): cytoskeleton-associated protein 4 [K13999]
- HSP90B1 (120614942): endoplasmin [K09487]
- UBXN6 (120615393): UBX domain-containing protein 6 isoform X1 [K14011]
- MAP3K5 (120615779): mitogen-activated protein kinase kinase kinase 5 [K04426; EC 2.7.11.25]
- SEC24D (120616195): protein transport protein Sec24D [K14007]
- HSPA4L (120616245): heat shock 70 kDa protein 4L [K09485]
- UBE2G2 (120616340): ubiquitin-conjugating enzyme E2 G2 isoform X1 [K04555; EC 2.3.2.23]
- LMAN2 (120616563): vesicular integral-membrane protein VIP36 isoform X1 [K10082]
- MAPK9 (120616614): mitogen-activated protein kinase 9 isoform X1 [K04440; EC 2.7.11.24]
- CANX (120616625): calnexin [K08054]
- PLAA (120617101): phospholipase A-2-activating protein isoform X1 [K14018]
- DNAJA2 (120617232): dnaJ homolog subfamily A member 2 [K09503]
- AMFR (120617300): E3 ubiquitin-protein ligase AMFR [K10636; EC 2.3.2.36]
- HERPUD1 (120617310): homocysteine-responsive endoplasmic reticulum-resident ubiquitin-like domain member 1 protein isoform X1 [K14027]
- PRKN (120617538): E3 ubiquitin-protein ligase parkin isoform X1 [K04556; EC 2.3.2.31]
- EDEM3 (120617559): ER degradation-enhancing alpha-mannosidase-like protein 3 isoform X1 [K10086]
- 120618006: transmembrane protein 258 [K26502]
- DNAJB1 (120618468): dnaJ homolog subfamily B member 1 [K09507]
- CALR (120618527): calreticulin [K08057]
- RAD23A (120618528): UV excision repair protein RAD23 homolog A [K10839]
- RNF5 (120618884): E3 ubiquitin-protein ligase RNF5 isoform X1 [K10666; EC 2.3.2.27]
- ATF6B (120618891): cyclic AMP-dependent transcription factor ATF-6 beta isoform X1 [K09049]
- HSPA1B (120618906): heat shock 70 kDa protein 1B [K03283]
- HSPA1A (120618910): heat shock 70 kDa protein 1A [K03283]
- 120618911: heat shock 70 kDa protein 1-like [K03283]
- CAPN2 (120619310): calpain-2 catalytic subunit [K03853; EC 3.4.22.53]
- SEL1L (120619577): protein sel-1 homolog 1 [K14026]
- ATXN3 (120619620): ataxin-3 isoform X1 [K11863; EC 3.4.22.-]
- HSP90AA1 (120619712): heat shock protein HSP 90-alpha [K04079]
- STUB1 (120620196): E3 ubiquitin-protein ligase CHIP [K09561; EC 2.3.2.27]
- UBE2G1 (120621094): ubiquitin-conjugating enzyme E2 G1 [K10575; EC 2.3.2.23]
- DNAJC5G (120621541): dnaJ homolog subfamily C member 5G [K09525]
- ERLEC1 (120621651): endoplasmic reticulum lectin 1 isoform X1 [K14008]
- PREB (120621853): prolactin regulatory element-binding protein isoform X1 [K14003]
- OST4 (120621858): dolichyl-diphosphooligosaccharide--protein glycosyltransferase subunit 4 [K00730]
- UBXN2A (120621903): UBX domain-containing protein 2A [K24349]
- PDIA6 (120621960): protein disulfide-isomerase A6 [K09584; EC 5.3.4.1]
- CRYAB (120621991): alpha-crystallin B chain isoform X1 [K09542]
- PDIA3 (120622712): protein disulfide-isomerase A3 [K08056; EC 5.3.4.1]
- MBTPS1 (120622951): membrane-bound transcription factor site-1 protease isoform X1 [K08653; EC 3.4.21.112]

Compounds on the reference map, across all species
Calcium cation; (Glc)3 (GlcNAc)2 (Man)9 (Asn)1; (Glc)1 (GlcNAc)2 (Man)9 (Asn)1; (GlcNAc)2 (Man)9 (Asn)1; (GlcNAc)2 (Man)5 (Asn)1; (GlcNAc)2 (Man)8 (Asn)1

Name of this pathway: Protein processing in endoplasmic reticulum - Pteropus vampyrus (Indian flying fox)
KEGG pathway pgig04141
Class: Genetic Information Processing > Folding, sorting and degradation

The endoplasmic reticulum (ER) is a subcellular organelle where proteins are folded with the help of lumenal chaperones. Newly synthesized peptides enter the ER via the sec61 pore and are glycosylated. Correctly folded proteins are packaged into transport vesicles that shuttle them to the Golgi complex. Misfolded proteins are retained within the ER lumen in complex with molecular chaperones. Proteins that are terminally misfolded bind to BiP and are directed toward degradation through the proteasome in a process called ER-associated degradation (ERAD). Accumulation of misfolded proteins in the ER causes ER stress and activates a signaling pathway called the unfolded protein response (UPR). In certain severe situations, however, the protective mechanisms activated by the UPR are not sufficient to restore normal ER function and cells die by apoptosis.

Related pathways
- N-Glycan biosynthesis; Proteasome; Protein export; Apoptosis; Type II diabetes mellitus; Alzheimer disease; Parkinson disease; Prion disease
